One subsystem of Generated by homology with MetaCyc database (JunGeng/Microbiota-D3), a genome-scale metabolic model of Segatella copri DSM 18205: 6 reactions and 5 genes.

1. cob(I)alamin-dependent methionine synthase, EC 2.1.1.13
   5-METHYL-THF-GLU-N + L-homocysteine → L-methionine + H4PteGlun  (system)
   Genes: LK433_RS06485 or metH
   Rhea 11173; KEGG R00946

2. serine hydroxymethyltransferase;5,10-methylenetetrahydrofolate:glycine hydroxymethyltransferase, EC 2.1.2.1
   L-serine + H4PteGlun ⇌ glycine + (-)CH2H4folate + H2O  (system)
   Genes: glyA
   Rhea 15484; KEGG R00945

3. NADP-dependent methylene tetrahydrofolate dehydrogenase;NADP+-dependent methylenetetrahydrofolate dehydrogenase;NADP-dependent methylenetetrahydrofolate dehydrogenase;5,10-methylenetetrahydrofolate:NADP+ oxidoreductase, EC 1.5.1.5
   (-)CH2H4folate + NADP+ ⇌ 5-10-METHENYL-THF-GLU-N + NADPH  (system)
   Genes: folD
   Rhea 22815; KEGG R01220

4. 5,10-methenyltetrahydrofolate hydrolase
   5-10-METHENYL-THF-GLU-N + H2O → N5-Formyl-THF-Glu-N + H+  (system)
   Genes: glyA
   Rhea 34768; KEGG R02300

5. methenyl tetrahydrofolate cyclohydrolase;methenyltetrahydrofolate cyclohydrolase;5,10-methenyltetrahydrofolate 5-hydrolase (decyclizing);5,10-methenyl-tetrahydropteroyl-[gamma-Glu] 5-hydrolase (decyclizing), EC 3.5.4.9
   5-10-METHENYL-THF-GLU-N + H2O ⇌ FORMYL-THF-GLU-N + H+  (system)
   Genes: folD
   Rhea 23703; KEGG R01655

6. formate--tetrahydrofolate ligase;formate:tetrahydrofolate ligase;formyltetrahydrofolate synthetase;formate:tetrahydropteroylpolyglutamate ligase;formate-tetrahydrofolate ligase, EC 6.3.4.3
   ATP + formate + H4PteGlun ⇌ ADP + FORMYL-THF-GLU-N + phosphate  (system)
   Genes: LK433_RS11490
   Rhea 20224; KEGG R00943

Genes: LK433_RS06485, metH, glyA, LK433_RS11490, folD

Subsystem: folate transformations II